One subsystem of Gut microbiome atlas model msp_1335, a genome-scale metabolic model of Anaeromassilibacillus sp. An172 (metagenomic species pangenome msp_1335): 9 reactions.
The model file names no subsystems; reactions are grouped by the subsystem or pathway that their identifiers have in BiGG, VMH, KEGG or MetaCyc, so a group may be only a fragment of its pathway.

1. ATP:4-amino-5-hydroxymethyl-2-methylpyrimidine 5-phosphotransferase, EC 2.7.1.49
   ATP + Toxopyrimidine -> ADP + 4-Amino-5-phosphomethyl-2-methylpyrimidine  (cytosol)

2. ATP:4-amino-2-methyl-5-phosphomethylpyrimidine phosphotransferase, EC 2.7.4.7
   ATP + 4-Amino-5-phosphomethyl-2-methylpyrimidine <-> ADP + 4-Amino-2-methyl-5-diphosphomethylpyrimidine  (cytosol)

3. 2-Methyl-4-amino-5-hydroxymethylpyrimidine-diphosphate:4-methyl-5-, EC 2.5.1.3
   H+ + 4-Methyl-5--2-phosphoethyl-thiazole + 4-Amino-2-methyl-5-diphosphomethylpyrimidine <-> PPi + Thiamine phosphate  (cytosol)

4. thiamin phosphatase, extracellular, EC 3.1.3.-, 3.1.3.2
   H2O + Thiamine phosphate -> Phosphate + H+ + Thiamin  (cytosol)

5. ATP:thiamin pyrophosphotransferase, EC 2.7.6.2
   ATP + Thiamin -> AMP + TPP  (cytosol)

6. Thiamin diphosphate phosphohydrolase, EC 3.6.1.15
   H2O + TPP -> Phosphate + H+ + Thiamine phosphate  (cytosol)

7. ATP:thiamin pyrophosphotransferase, EC 2.7.4.15, 2.7.6.2
   ATP + TPP <-> ADP + Thiamin triphosphate  (cytosol)

8. 1-Deoxy-D-xylulose-5-phosphate pyruvate-lyase (carboxylating), EC 2.2.1.7
   Pyruvate + H+ + Glyceraldehyde3-phosphate -> CO2 + 1-deoxy-D-xylulose5-phosphate  (cytosol)

9. L-cysteine:[ThiI] sulfurtransferase, EC 2.8.1.7
   L-Cysteine + C15811 <-> L-Alanine + C15812  (cytosol)

Subsystem: Thiamine metabolism